Alanine and Aspartate Metabolism in an organism or community that the file does not name
Subsystem of 12633 (SBRG/Pseudomonas_putida_GEMs), a genome-scale metabolic model of an organism or community that the file does not name. It holds 10 reactions and 14 genes.
The model file names no subsystems; reactions are grouped by the subsystem or pathway that their identifiers have in BiGG, VMH, KEGG or MetaCyc, so a group may be only a fragment of its pathway.

1. alanine racemase, EC 5.1.1.1
   L-Alanine <=> D-Alanine  (cytosol)
   Genes: 12633_03254 or 12633_05387

2. D Amino acid dehydrogenase, EC 1.4.99.1
   D-Alanine + FAD + H2O => FADH2 + Ammonium + Pyruvate  (cytosol)
   Genes: PP_5270

3. L alanine transaminase, EC 2.6.1.2
   2-Oxoglutarate + L-Alanine <=> L-Glutamate + Pyruvate  (cytosol)
   Genes: 12633_01431 or 12633_00874

4. aspartate transaminase, EC 2.6.1.1
   2-Oxoglutarate + L-Aspartate <=> L-Glutamate + Oxaloacetate  (cytosol)
   Genes: PP_1972

5. Aspartate racemase, EC 5.1.1.13
   D-Aspartate => L-Aspartate  (cytosol)
   Genes: CD630_22540

6. asparagine synthase glutamine hydrolysing, EC 6.3.5.4
   L-Aspartate + ATP + L-Glutamine + H2O => AMP + L-Asparagine + L-Glutamate + H+ + Diphosphate  (cytosol)
   Genes: PP_1750

7. L asparaginase, EC 3.5.1.1
   L-Asparagine + H2O => L-Aspartate + Ammonium  (cytosol)
   Genes: 12633_00539 or 12633_03452 or 12633_04266

8. L aspartate oxidase, EC 1.4.3.16
   L-Aspartate + H2O + O2 => Hydrogen peroxide + Ammonium + Oxaloacetate  (cytosol)
   Genes: PP_1426

9. L aspartase, EC 4.3.1.1
   L-Aspartate => Fumarate + Ammonium  (cytosol)
   Genes: 12633_05452

10. L asparaginase, EC 3.5.1.1
   L-Asparagine + H2O => L-Aspartate + Ammonium  (compartment p)
   Genes: ansB